AGORA2 Staphylococcus epidermidis VCU041, a genome-scale metabolic model of Staphylococcus epidermidis VCU041: subsystems with one or two reactions

Polycyclic aromatic hydrocarbon degradation
- 1-Hydroxy-2-naphthoate + 2 H+ + NADH + O2 → 1,2-Naphthalenediol + CO2 + H2O + NAD+ in the cytosol. Salicylate hydroxylase (EC 1.14.13.1), encoded by SEVCU041_RS00460.
- H+ + NADH + O2 + Salicylic acid, o-Hydroxybenzoic acid → Catechol + CO2 + H2O + NAD+ in the cytosol. salicylate,NADH:oxygen oxidoreductase (1-hydroxylating, decarboxylating) (EC 1.14.13.1), encoded by SEVCU041_RS00460.

Benzoate degradation
- 2-Hydroxymuconate ⇌ 4-Oxalocrotonate in the cytosol. 4-oxalocrotonate tautomerase (EC 5.3.2.6), encoded by SEVCU041_RS03210.
- 2-Carboxy-2,5-dihydro-5-oxofuran-2-acetate + H+ → 5-Oxo-4,5-dihydrofuran-2-acetate + CO2 in the cytosol. 4-carboxymuconolactone decarboxylase (EC 4.1.1.44), encoded by trpC [WP_001831115.1].

Zeatin biosynthesis
- ATP + Dimethylallyl diphosphate + H+ ⇌ Isopentenyladenosine-5-triphosphate + Diphosphate in the cytosol. 2-Isopentenyl-diphosphate:ATP delta2-isopentenyltransferase, encoded by WP_002447895.1 or SEVCU041_RS10070.
- ADP + Dimethylallyl diphosphate + H+ ⇌ Isopnetenyladenosine-5-diphosphate + Diphosphate in the cytosol. 2-Isopentenyl-diphosphate:ADP delta2-isopentenyltransferase, encoded by WP_002447895.1 or SEVCU041_RS10070.

D-Arginine and D-ornithine metabolism
- 2-Oxocarboxylate + D-arginine ⇌ 5-Guanidino-2-oxopentanoate + D-Amino acid + H+ in the cytosol. D-Arginine:2-oxoglutarate aminotransferase, encoded by dat [WP_001830829.1].
- 2-Oxocarboxylate + D-ornithinium(1+) ⇌ 5-amino-2-oxopentanoic acid + D-Amino acid + H+ in the cytosol. D-Ornithine:2-oxoglutarate aminotransferase, encoded by dat [WP_001830829.1].

Toluene degradation
- (Hydroxymethylphenyl)succinyl-CoA + NAD+ ⇌ Benzoylsuccinyl-CoA + H+ + NADH in the cytosol. (3S)-3-Hydroxyacyl-CoA:NAD+ oxidoreductase, encoded by EQW00_RS03020 [WP_002438397.1] or SEVCU041_RS06015 or SEVCU041_RS09745.
- 4-Methylmuconolactone ⇌ 3-Methylmuconolactone in the cytosol. 4-Carboxymethyl-4-methylbut-2-en-1,4-olide methylmutase, encoded by WP_001831735.1.

Aminobenzoate degradation
- 4-nitrophenyl phosphate(2-) + H2O → H+ + phosphate + 4-Hydroxynitrobenzene, p-Nitrophenol in the cytosol. 4-Nitrophenyl phosphate phosphohydrolase (EC 3.1.3.1, 3.1.3.2, 3.1.3.41), encoded by SEVCU041_RS06330 or uptA [WP_001831584.1] or WP_002484631.1.
- Benzamide + H2O → benzoate + Ammonium in the cytosol. Acylamide aminohydrolase (EC 3.5.1.4), encoded by SEVCU041_RS01465.

Plant polysaccharide degradation
- Apigenin 7-O-beta-D-glucoside + UDP-apiose ⇌ Apigenin 7-O-[beta-D-apiosyl-(1->2)-beta-D-glucoside] + H+ + UDP in the cytosol. UDP-apiose:apigenin 7-O-beta-D-glucoside 2-O-beta-D-apiofuranosyltransferase, encoded by SEVCU041_RS10795.

Indole alkaloid biosynthesis
- 17-O-Acetylnorajmaline + NADP+ ⇌ 1,2-Dihydrovomilenine + 2 H+ + NADPH in the cytosol. 17-O-acetylnorajmaline:NADP+ oxidoreductase, encoded by WP_002438010.1.

Atrazine degradation
- Biuret + H2O ⇌ Allophanate + Ammonium in the cytosol. biuret amidohydrolase, encoded by def [WP_001831696.1] or SEVCU041_RS02655 or SEVCU041_RS09190.
- Biuret + H2O + H+ ⇌ CO2 + Ammonium + Urea in the cytosol. Biuret amidohydrolase, encoded by def [WP_001831696.1] or SEVCU041_RS09190 or SEVCU041_RS02655.

C5-branched dibasic acid metabolism
- (3S)-Citryl-CoA ⇌ Acetyl-CoA + H+ + Oxaloacetate in the cytosol. (3S)-citryl-CoA oxaloacetate-lyase (acetyl-CoA-forming), encoded by EQW00_RS10190 [WP_001830316.1] or SEVCU041_RS08400.
- 2-Oxobutanoate + CO2 ⇌ H+ + Methyloxaloacetate in the cytosol. methyloxaloacetate carboxy-lyase (2-oxobutanoate-forming), encoded by SEVCU041_RS07370 or mvaD [WP_001832151.1].

Oxidative phosphorylation
- 4 H+ [cytosol] + 0.5 O2 [cytosol] + Ubiquinol-8 [cytosol] → H2O [cytosol] + 4 H+ [extracellular space] + Ubiquinone-8 [cytosol]. Cytochrome Cbb3 oxidase (Ubiquinol) (EC 1.10.3.10), encoded by 904320.3.592_12.peg or 904320.3.593_11.peg or 904320.3.594_9.peg or 904320.3.595_10.peg.
- H2O + Diphosphate → H+ + 2 phosphate in the cytosol. Inorganic Diphosphatase (EC 3.6.1.1), encoded by SEVCU041_RS08530 or EQW00_RS04710 [WP_001830428.1].

Steroid metabolism
- 25(S)-trihydroxycoprostanoyl-CoA + NAD+ ⇌ 3a,7a-Dihydroxy-5b-24-oxocholestanoyl-CoA + H+ + NADH in the cytosol. 3alpha,7alpha,24-trihydroxy-5beta-cholestanoyl-CoA oxidoreductase (NAD), encoded by EQW00_RS03020 [WP_002438397.1] or SEVCU041_RS09745 or SEVCU041_RS06015.

Nicotine degradation
- 2,3-Dimethylmalate ⇌ Propionate + Pyruvate in the cytosol. 2,3-Dimethylmalate pyruvate-lyase, encoded by menB [WP_001831706.1].

tRNA Charging
- L-Glutamyl-tRNA(Glu) + H+ + NADPH → L-Glutamate 1-semialdehyde + NADP+ + tRNA (Glu) in the cytosol. glutamyl-tRNA reductase (EC 1.2.1.70), encoded by hemA [WP_001830773.1] or SEVCU041_RS10670.
- ATP + L-glutamate + tRNA (Glu) → AMP + L-Glutamyl-tRNA(Glu) + Diphosphate in the cytosol. Glutamyl-tRNA synthetase (EC 6.1.1.17), encoded by SEVCU041_RS07735.

Geraniol degradation
- H2O + NAD+ + trans-Citral ⇌ Geranic acid + 2 H+ + NADH in the cytosol. geranial:NAD+ oxidoreductase, encoded by SEVCU041_RS03350 or EQW00_RS07295 [WP_001831123.1].
- 3-Hydroxy-5-methylhex-4-enoyl-CoA + NAD+ ⇌ 5-Methyl-3-oxo-4-hexenoyl-CoA + H+ + NADH in the cytosol. 3-hydroxy-5-methylhex-4-enoyl-CoA:NAD+ oxidoreductase, encoded by SEVCU041_RS09745 or EQW00_RS03020 [WP_002438397.1] or SEVCU041_RS06015.

Glycosphingolipid metabolism
- gibberellin A1(1-) + H2O → GA2 + D-Galactose in the cytosol. Beta-Galactosidase (EC 3.2.1.23), encoded by SEVCU041_RS04970.

Arachidonic acid metabolism
- 5(S)-HPETE(1-) + 2 Reduced glutathione → 5(S)-HETE + Oxidized glutathione + H2O in the cytosol. Glutathione Peroxidase (EC 1.11.1.9), encoded by EQW00_RS07720 [WP_002456556.1] or WP_002438004.1.

Bile acid synthesis
- H+ + NADPH + O2 + (24S)-24-hydroxycholesterol → H2O + NADP+ + (24S)-7alpha,24-dihydroxycholesterol in the cytosol. 24-Hydroxycholesterol 7Alpha-Hydroxylase (EC 1.14.13.99), encoded by SEVCU041_RS07885.
- NAD+ + 5beta-cholestane-3alpha,7alpha,26-triol ⇌ H+ + NADH + 3alpha,7alpha-dihydroxy-5beta-cholestan-26-al in the cytosol. Alcohol Dehydrogenase Bile Acid Biosynthesis, encoded by SEVCU041_RS06900 or SEVCU041_RS07435 or WP_002484496.1.

Ubiquinone synthesis
- Protein C-Terminal S-Farnesyl-L-Cysteine + S-Adenosyl-L-methionine → Protein C-Terminal S-Farnesyl-L-Cysteine Methyl Ester + S-Adenosyl-L-homocysteine + H+ in the cytosol. S-Adenosyl-L-Methionine:Protein-C-Terminal-S-Farnesyl-L-Cysteine O-Methyltransferase (EC 2.1.1.100), encoded by EQW00_RS06195 [WP_001830827.1].

Biosynthesis of siderophore group nonribosomal peptides
- H2O + Isochorismate → 2,3-Dihydro-2,3-dihydroxybenzoate + Pyruvate in the cytosol. isochorismatase (EC 3.3.2.1), encoded by WP_001830406.1.

Lipopolysaccharide biosynthesis
- CTP + 3-Deoxy-D-manno-2-octulosonate → CMP-3-deoxy-D-manno-octulosonate + Diphosphate in the cytosol. 3-deoxy-manno-octulosonate cytidylyltransferase (EC 2.7.7.38), encoded by EQW00_RS07940 [WP_001829499.1] or SEVCU041_RS02880.

Taurine and hypotaurine metabolism
- L-cysteate(1-) + H+ → CO2 + Taurine in the cytosol. 3-Sulfoalanine Carboxy-Lyase (EC 4.1.1.15, 4.1.1.29), encoded by SEVCU041_RS09915.
- L-arginine + Taurine ⇌ Ornithine + Taurocyamine in the cytosol. L-arginine:taurine amidinotransferase, encoded by SEVCU041_RS10200 or WP_002484454.1.

Histone phosphorylation
- Protein serine ⇌ [Protein]-D-serine in the cytosol. [Protein]-L-serine epimerase, encoded by racE [WP_001830094.1] or SEVCU041_RS11840.
- ATP + Protein histidine → ADP + H+ + Protein N-pros-phosphohistidine in the cytosol. ATP:protein-L-histidine N(pi)-phosphotransferase, encoded by EQW00_RS05755 [WP_001830869.1] or SEVCU041_RS10490.

Limonene and pinene degradation
- cis-2-Methyl-5-isopropylhexa-2,5-dienal + H2O + NAD+ ⇌ cis-2-Methyl-5-isopropylhexa-2,5-dienoic acid + 2 H+ + NADH in the cytosol. cis-2-Methyl-5-isopropylhexa-2,5-dienal dehydrogenase, encoded by EQW00_RS07295 [WP_001831123.1] or SEVCU041_RS03350.
- H2O + NAD+ + trans-2-Methyl-5-isopropylhexa-2,5-dienal ⇌ 2 H+ + NADH + trans-2-Methyl-5-isopropylhexa-2,5-dienoic acid in the cytosol. trans-2-Methyl-5-isopropylhexa-2,5-dienal dehydrogenase, encoded by EQW00_RS07295 [WP_001831123.1] or SEVCU041_RS03350.

Nitrogen metabolism
- NADH + 2 Nitric oxide + 2 O2 → H+ + NAD+ + 2 Nitrate in the cytosol. nitric oxide dioxygenase (EC 1.14.12.17), encoded by 904320.3.1295_88.peg.
- NADPH + 2 Nitric oxide + 2 O2 → H+ + NADP+ + 2 Nitrate in the cytosol. nitric oxide dioxygenase (EC 1.14.12.17), encoded by 904320.3.1295_88.peg.

Cyanoamino acid metabolism
- (Z)-Phenylacetaldehyde oxime ⇌ Benzyl cyanide + H2O in the cytosol. (Z)-phenylacetaldehyde-oxime hydro-lyase, encoded by SEVCU041_RS08880 or WP_002468951.1 or EQW00_RS03815 [WP_001829764.1] or EQW00_RS07270 [WP_001831203.1].

Lipoate metabolism
- ATP + Lipoate ⇌ lipoyl-AMP(1-) + Diphosphate in the cytosol. RE1944 (EC 2.3.1.65), encoded by SEVCU041_RS04750.

Isoquinoline alkaloid biosynthesis
- 1,2-Dehydroreticulinium + NADPH ⇌ NADP+ + (R)-Reticuline in the cytosol. (R)-reticuline:NADP+ oxidoreductase, encoded by WP_002470347.1.
- S-Adenosyl-L-methionine + Phospholipid olefinic fatty acid ⇌ S-Adenosyl-L-homocysteine + H+ + Phospholipid methylene fatty acid in the cytosol. S-Adenosyl-L-methionine:unsaturated-phospholipid methyltransferase, encoded by SEVCU041_RS01260 or EQW00_RS06880 [WP_001831089.1].

Others
- ATP + Dephospho-CoA + H+ ⇌ Adenine + 2-(5-triphosphoribosyl)-3-dephospho-CoA in the cytosol. triphosphoribosyl-dephospho-CoA synthase, encoded by SEVCU041_RS02570 or SEVCU041_RS08715 or upp [WP_001829916.1].
- H2O + Peptide-L-methionine + Oxidized thioredoxin ⇌ Peptide-L-methionine (R)-S-oxide + Reduced thioredoxin in the cytosol. Peptide-methionine thioredoxin-disulfide S-oxidoreductase, encoded by SEVCU041_RS03540.